One carbon pool by folate in an organism or community that the file does not name
Subsystem of bin2.fa_assembly.RAST.mdl (vicru93/Community-scale-metabolic-modelling-in-AD), a genome-scale metabolic model of an organism or community that the file does not name. It holds 11 reactions and 13 genes.
The model file names no subsystems; reactions are grouped by the subsystem or pathway that their identifiers have in BiGG, VMH, KEGG or MetaCyc, so a group may be only a fragment of its pathway.

- NADP + 5-Methyltetrahydrofolate <=> NADPH + H+ + 5-10-Methylenetetrahydrofolate in the cytosol. 5-methyltetrahydrofolate:NADP+ oxidoreductase (EC 1.5.1.20), encoded by bin2.fa_assembly.RAST.CDS.717 and bin2.fa_assembly.RAST.CDS.717_mRNA. Rhea 19820; KEGG R01224; MetaNetX MNXR141868, MNXR101752.
- NADP + 5-10-Methylenetetrahydrofolate <=> NADPH + 5-10-Methenyltetrahydrofolate in the cytosol. 5,10-methylenetetrahydrofolate:NADP+ oxidoreductase (EC 1.5.1.5), encoded by bin2.fa_assembly.RAST.CDS.1385. Rhea 22815; KEGG R01220; MetaNetX MNXR141865, MNXR101749.
- H2O + 5-10-Methenyltetrahydrofolate <=> H+ + 10-Formyltetrahydrofolate in the cytosol. 5,10-Methenyltetrahydrofolate 5-hydrolase(decyclizing) (EC 3.5.4.9), encoded by bin2.fa_assembly.RAST.CDS.1385. Rhea 23703; KEGG R01655; MetaNetX MNXR101748.
- NH3 + 5-10-Methenyltetrahydrofolate => 2 H+ + 5-Formiminotetrahydrofolate in the cytosol. 5-Formiminotetrahydrofolate ammonia-lyase (cyclizing) (EC 4.3.1.4), encoded by bin2.fa_assembly.RAST.CDS.1347_mRNA and bin2.fa_assembly.RAST.CDS.1347. Rhea 22739; KEGG R02302; MetaNetX MNXR99667.
- 2 H+ + Tetrahydrofolate + N-Formyl-GAR <=> H2O + 5-10-Methenyltetrahydrofolate + GAR in the cytosol. rxn03005 (EC 2.1.2.2), encoded by bin2.fa_assembly.RAST.CDS.229_mRNA and bin2.fa_assembly.RAST.CDS.229. Rhea 31134; KEGG R04326; MetaNetX MNXR139269.
- H2O + 5-10-Methenyltetrahydrofolate <=> H+ + 5-Formyltetrahydrofolate in the cytosol. S-Aminomethyldihydrolipoylprotein:(6S)-tetrahydrofolate aminomethyltransferase (ammonia-forming) (EC 2.1.2.10), encoded by bin2.fa_assembly.RAST.CDS.2380_mRNA and bin2.fa_assembly.RAST.CDS.2380. KEGG R02300; MetaNetX MNXR99614.
- ATP + 5-Formyltetrahydrofolate => ADP + Phosphate + 5-10-Methenyltetrahydrofolate in the cytosol. 5-Formyltetrahydrofolate cyclo-ligase (ADP-forming) (EC 6.3.3.2), encoded by bin2.fa_assembly.RAST.CDS.208 and bin2.fa_assembly.RAST.CDS.208_mRNA. Rhea 10491; KEGG R02301; MetaNetX MNXR99668.
- NAD + 5-Methyltetrahydrofolate <=> NADH + H+ + 5-10-Methylenetetrahydrofolate in the cytosol. 5-methyltetrahydrofolate:NAD+ oxidoreductase (EC 1.5.1.20), encoded by bin2.fa_assembly.RAST.CDS.717 and bin2.fa_assembly.RAST.CDS.717_mRNA. Rhea 19824; KEGG R07168; MetaNetX MNXR142121, MNXR101751.
- Folate + NADPH + H+ => NADP + Dihydrofolate in the cytosol. Dihydrofolate:NADP+ oxidoreductase (EC 1.5.1.3), no gene assigned. Rhea 31106; KEGG R02236; MetaNetX MNXR97400.
- NADPH + H+ + Dihydrofolate => NADP + Tetrahydrofolate in the cytosol. 5,6,7,8-Tetrahydrofolate:NADP+ oxidoreductase (EC 1.5.1.3), no gene assigned. Rhea 15011, 15012; KEGG R00939; MetaNetX MNXR139012.
- ATP + Formate + Tetrahydrofolate => ADP + Phosphate + 10-Formyltetrahydrofolate in the cytosol. Formate:tetrahydrofolate ligase (ADP-forming) (EC 6.3.4.3), encoded by bin2.fa_assembly.RAST.CDS.1346 and bin2.fa_assembly.RAST.CDS.1346_mRNA. KEGG R00943; MetaNetX MNXR139016.